One subsystem of workspaceWorkingMsiModel25Aug (franciscozorrilla/Chalmers-iGEM2018), a genome-scale metabolic model of an organism or community that the file does not name: 31 reactions.

- m00308c + m02441c ⇌ m02794c. HMR_1339 (EC 5.3.99.5), no gene assigned.
- m02794c → m02795c. HMR_1308 (EC 5.3.99.4), no gene assigned.
- m02794c → m02786c. HMR_1312 (EC 5.3.99.3), no gene assigned.
- m02040c + m02777c ⇌ m02786c. HMR 1321 (EC 4.2.1.-), no gene assigned.
- m02039c + m02555c + m02786c → m02554c + m02789c. HMR_1327 (EC 1.1.1.184, 1.1.1.189), no gene assigned.
- m02040c + m02800c ⇌ m01983c + m02786c. HMR_1341 (EC 3.1.-.-), no gene assigned.
- m00635c + m02040c ⇌ m01362c + m01983c. HMR_1347 (EC 3.5.1.99), no gene assigned.
- m01362c + 2 m02630c → m02792c. Prostaglandin-Endoperoxide Synthase (EC 1.14.99.1), no gene assigned.
- 2 m02039c + m02792c → m02040c + m02794c. Prostaglandin-Endoperoxide Synthase (EC 1.14.99.1), no gene assigned.
- m02040c + m02796c ⇌ m02783c. HMR 1332, no gene assigned.
- m02039c + m02555c + m02783c → m02554c + m02789c. (5Z, 13E)- (15S)-9Alpha, 11Alpha, 15-Trihydroxyprosta-5, 13-Dienoate:NADP+ 11-Oxidoreductase (EC 1.1.1.188), no gene assigned.
- m02552c + m02783c → m00381c + m02039c + m02553c. HMR_1336 (EC 1.1.1.184, 1.1.1.232), no gene assigned.
- m02039c + m02555c + m02860c → m02554c + m02852c. HMR_1382 (EC 1.1.1.188), no gene assigned.
- m01234c + m02040c ⇌ 2 m02039c + m02783c. HMR_1383, no gene assigned.
- m02039c + m02555c + m02859c → m02554c + m02851c. HMR_1387 (EC 1.1.1.188), no gene assigned.
- 2 m02039c + m02791c ⇌ m02040c + m02793c. HMR_1393 (EC 1.14.99.1), no gene assigned.
- m02040c + m02776c ⇌ m02785c. HMR_1395 (EC 4.2.1.-), no gene assigned.
- m02785c ⇌ m02793c. HMR_1394 (EC 5.3.99.3), no gene assigned.
- m02794c → m02994r. HMR_1313 (EC 5.3.99.5), no gene assigned.
- m02794c + m02990c → m02666c + m02789c. HMR 1325 (EC 1.11.1.20), no gene assigned.
- m02794c → m02783c. HMR_1330 (EC 5.3.99.2), no gene assigned.
- m02552c + m02800c → m00395c + m02039c + m02553c. HMR_1344 (EC 1.1.1.141), no gene assigned.
- m00635c + m02630c → m00322c. HMR_1350 (EC 1.14.99.1), no gene assigned.
- m02026c + m02777c → m02863c. HMR_1370 (EC 2.5.1.18), no gene assigned.
- m01662c ⇌ m02796c. HMR 1373, no gene assigned.
- m02026c + m02796c → m02864c. HMR_1367 (EC 2.5.1.18), no gene assigned.
- m01662c + m02026c → m02860c. HMR_1379 (EC 2.5.1.18), no gene assigned.
- m01234c + m02026c → m02859c. HMR_1384 (EC 2.5.1.18), no gene assigned.
- m01696c + 2 m02630c → m00391c. Arachidonate 15-Lipoxygenase (EC 1.13.11.33), no gene assigned.
- m01696c + 2 m02630c → m02791c. Prostaglandin-Endoperoxide Synthase (EC 1.14.99.1), no gene assigned.
- m02026c + m02776c → m02862c. HMR_1398 (EC 2.5.1.18), no gene assigned.

Subsystem: prostaglandin biosynthesis